gallate degradation III (anaerobic) in an organism or community that the file does not name
Subsystem of MJR8396C (wtscott31/megasphaera-mjr8396c-gem), a genome-scale metabolic model of an organism or community that the file does not name. It holds 15 reactions and 13 genes.

1. ATP:propanoate phosphotransferase (rxn00985_c0), EC 2.7.2.15, 2.7.2.1
   ATP + Propionate <=> ADP + Propionyl phosphate  (cytosol)
   Genes: KQ958172_1_30

2. lactoyl-CoA:propanoate CoA-transferase (rxn01056_c0), EC 2.8.3.1
   Propionate + Lactoyl-CoA <=> H+ + L-Lactate + Propionyl-CoA  (cytosol)
   Genes: KQ958206_1_174 or KQ958209_1_29

3. Acetyl-CoA:propanoate CoA-transferase (rxn00677_c0), EC 2.8.3.1
   Acetyl-CoA + Propionate <=> Acetate + Propionyl-CoA  (cytosol)
   Genes: KQ958206_1_174 or KQ958209_1_29

4. ATP:acetate phosphotransferase (rxn00225_c0), EC 2.7.2.1
   ATP + Acetate <=> ADP + Acetylphosphate  (cytosol)
   Genes: KQ958172_1_30

5. acetyl-CoA:phosphate acetyltransferase (rxn00173_c0), EC 2.3.1.8
   Phosphate + Acetyl-CoA <=> CoA + Acetylphosphate  (cytosol)
   Genes: KQ958144_1_84 or KQ958144_1_85 or KQ958198_1_57

6. Butanoyl-CoA:acetate CoA-transferase (rxn00875_c0), EC 2.8.3.1, 2.8.3.8
   Acetate + Butyryl-CoA <=> Acetyl-CoA + Butyrate  (cytosol)
   Genes: KQ958206_1_174 or KQ958209_1_29

7. Acetoacetyl-CoA:acetate CoA-transferase (rxn00990_c0), EC 2.8.3.1, 2.8.3.8
   Acetate + Acetoacetyl-CoA <=> Acetyl-CoA + Acetoacetate  (cytosol)
   Genes: KQ958192_1_14 or KQ958192_1_2 or KQ958192_1_22

8. rxn03798 (rxn03798_c0), EC 2.8.3.1
   Acetate + Lactoyl-CoA <=> H+ + L-Lactate + Acetyl-CoA  (cytosol)
   Genes: KQ958206_1_174 or KQ958209_1_29

9. 3-hydroxy-5-oxohexanoyl-CoA:acetate CoA-transferase (rxn07623_c0), EC 2.8.3.1, 2.8.3.8
   H+ + Acetyl-CoA + 3-Hydroxy-5-oxohexanoate <=> Acetate + 3-Hydroxy-5-oxohexanoyl-CoA  (cytosol)
   Genes: KQ958206_1_174 or KQ958209_1_29

10. Acyl-CoA:acetate CoA-transferase (rxn05833_c0), EC 2.8.3.1, 2.8.3.8
   Acetate + Acyl-CoA => H+ + Acetyl-CoA + Alkanate  (cytosol)
   Genes: KQ958206_1_174 or KQ958209_1_29

11. Acetyl-CoA:hexanoate-CoA transferase (rxn08733_c0), EC 2.8.3.1, 2.8.3.8
   Acetyl-CoA + Hexanoate <=> Acetate + Hexanoyl-CoA  (cytosol)
   Genes: KQ958206_1_174 or KQ958209_1_29

12. (S)-3-Hydroxybutanoyl-CoA hydro-lyase (rxn02167_c0), EC 4.2.1.55
   (S)-3-Hydroxybutyryl-CoA <=> H2O + Crotonyl-CoA  (cytosol)
   Genes: KQ958153_1_23

13. (3R)-3-Hydroxybutanoyl-CoA hydro-lyase (rxn02168_c0), EC 4.2.1.55
   (R)-3-Hydroxybutanoyl-CoA <=> H2O + Crotonyl-CoA  (cytosol)
   Genes: KQ958153_1_23

14. rxn03874 (rxn03874_c0), EC 4.2.1.55
   H2O + H+ + Crotonyl-CoA <=> 3-Hydroxybutanoyl-CoA  (cytosol)
   Genes: KQ958153_1_23

15. Butyryl-CoA dehydrogenase (Etf complex) (rxn90001_c0), EC 1.3.1.109
   2 NADH + Crotonyl-CoA + 2 Oxidizedferredoxin => 2 NAD + Butyryl-CoA + 2 Reducedferredoxin  (cytosol)
   Genes: KQ958153_1_54 and KQ958153_1_56 and KQ958153_1_55

Genes: KQ958144_1_84, KQ958144_1_85, KQ958198_1_57, KQ958172_1_30, KQ958206_1_174, KQ958209_1_29, KQ958192_1_14, KQ958192_1_2, KQ958192_1_22, KQ958153_1_23, KQ958153_1_54, KQ958153_1_56, KQ958153_1_55